Cardiolipin Biosynthesis CL(18:1(11Z)/20:4(5Z,8Z,11Z,14Z)/22:5(4Z,7Z,10Z,13Z,16Z)/18:1(9Z)) (SMP0078942, PW079958)

Organism: Bos taurus
Category: Metabolite Pathway / Metabolic
Propagated by homology from SMP0028744

Summary:
Cardiolipin (CL) is an important component of the inner mitochondrial membrane where it constitutes about 20% of the total lipid composition. It is essential for the optimal function of numerous enzymes that are involved in mitochondrial energy metabolism. (Wikipedia) Cardiolipin biosynthesis occurs mainly in the mitochondria, but there also exists an alternative synthesis route for CDP-diacylglycerol that takes place in the endoplasmic reticulum. This second route may supplement this pathway. All membrane-localized enzymes are coloured dark green in the image. First, dihydroxyacetone phosphate (or glycerone phosphate) from glycolysis is used by the cytosolic enzyme glycerol-3-phosphate dehydrogenase [NAD(+)] to synthesize sn-glycerol 3-phosphate. Second, the mitochondrial outer membrane enzyme glycerol-3-phosphate acyltransferase esterifies an acyl-group to the sn-1 position of sn-glycerol 3-phosphate to form 1-acyl-sn-glycerol 3-phosphate (lysophosphatidic acid or LPA). Third, the enzyme 1-acyl-sn-glycerol-3-phosphate acyltransferase converts LPA into phosphatidic acid (PA or 1,2-diacyl-sn-glycerol 3-phosphate) by esterifying an acyl-group to the sn-2 position of the glycerol backbone. PA is then transferred to the inner mitochondrial membrane to continue cardiolipin synthesis. Fourth, magnesium-dependent phosphatidate cytidylyltransferase catalyzes the conversion of PA into CDP-diacylglycerol. Fifth, CDP-diacylglycerol--glycerol-3-phosphate 3-phosphatidyltransferase synthesizes phosphatidylglycerophosphate (PGP). Sixth, phosphatidylglycerophosphatase and protein-tyrosine phosphatase dephosphorylates PGP to form phosphatidylglycerol (PG). Last, cardiolipin synthase catalyzes the synthesis of cardiolipin by transferring a phosphatidyl group from a second CDP-diacylglycerol to PG. It requires a divalent metal cation cofactor.

Proteins:
Glycerol-3-phosphate dehydrogenase [NAD(+)], cytoplasmic (GPD1, Q5EA88); Phosphatidate cytidylyltransferase 2 (CDS2, A0JNC1); Dihydroxyacetone phosphate acyltransferase (GNPAT, A4IF87); CDP-diacylglycerol--glycerol-3-phosphate 3-phosphatidyltransferase, mitochondrial (PGS1, Q2KJ28); CRLS1 protein (CRLS1, A5PJS7); Protein tyrosine phosphatase, mitochondrial 1 (PTPMT1, Q2NKZ7); 1-acyl-sn-glycerol-3-phosphate acyltransferase delta (AGPAT4, Q5E9R2)

Metabolites:
Arachidonyl-CoA; CDP-DG(18:1(11Z)/20:4(5Z,8Z,11Z,14Z)); CDP-DG(22:5(4Z,7Z,10Z,13Z,16Z)/18:1(9Z)); CL(18:1(11Z)/20:4(5Z,8Z,11Z,14Z)/22:5(4Z,7Z,10Z,13Z,16Z)/18:1(9Z)); Coenzyme A; Cytidine monophosphate; Cytidine triphosphate; Dihydroxyacetone phosphate; Glycerol 3-phosphate; Hydrogen Ion; LPA(18:1(11Z)/0:0); NAD; NADH; PA(18:1(11Z)/20:4(5Z,8Z,11Z,14Z)); PG(18:1(11Z)/20:4(5Z,8Z,11Z,14Z)); PGP(18:1(11Z)/20:4(5Z,8Z,11Z,14Z)); Phosphate; Pyrophosphate; Water; cis-Vaccenoyl-CoA

Reactions:
1. NADH + Dihydroxyacetone phosphate + Hydrogen Ion => NAD + Glycerol 3-phosphate; catalysed by Glycerol-3-phosphate dehydrogenase [NAD(+)], cytoplasmic (GPD1)
2. Glycerol 3-phosphate + cis-Vaccenoyl-CoA => Coenzyme A + LPA(18:1(11Z)/0:0); catalysed by Dihydroxyacetone phosphate acyltransferase (GNPAT)
3. Arachidonyl-CoA + LPA(18:1(11Z)/0:0) => Coenzyme A + PA(18:1(11Z)/20:4(5Z,8Z,11Z,14Z)); catalysed by 1-acyl-sn-glycerol-3-phosphate acyltransferase delta (AGPAT4)
4. Transport: PA(18:1(11Z)/20:4(5Z,8Z,11Z,14Z)) [Mitochondrial Outer Membrane] => PA(18:1(11Z)/20:4(5Z,8Z,11Z,14Z)) [Mitochondrial Inner Membrane]
5. Cytidine triphosphate + PA(18:1(11Z)/20:4(5Z,8Z,11Z,14Z)) => CDP-DG(18:1(11Z)/20:4(5Z,8Z,11Z,14Z)) + Pyrophosphate; catalysed by Phosphatidate cytidylyltransferase 2 (CDS2); EC 2.7.7.41
6. CDP-DG(18:1(11Z)/20:4(5Z,8Z,11Z,14Z)) + Glycerol 3-phosphate => Cytidine monophosphate + PGP(18:1(11Z)/20:4(5Z,8Z,11Z,14Z)); catalysed by CDP-diacylglycerol--glycerol-3-phosphate 3-phosphatidyltransferase, mitochondrial (PGS1); EC 2.7.8.5
7. Water + PGP(18:1(11Z)/20:4(5Z,8Z,11Z,14Z)) => PG(18:1(11Z)/20:4(5Z,8Z,11Z,14Z)) + Phosphate; catalysed by Protein tyrosine phosphatase, mitochondrial 1 (PTPMT1)
8. CDP-DG(22:5(4Z,7Z,10Z,13Z,16Z)/18:1(9Z)) + PG(18:1(11Z)/20:4(5Z,8Z,11Z,14Z)) => Cytidine monophosphate + CL(18:1(11Z)/20:4(5Z,8Z,11Z,14Z)/22:5(4Z,7Z,10Z,13Z,16Z)/18:1(9Z)); catalysed by CRLS1 protein (CRLS1)

Linked pathways:
Glycolysis via Dihydroxyacetone phosphate

References:
PMID 22409430, PMID 16305752, PMID 19393038